Propanoate metabolism in an organism or community that the file does not name
Subsystem of 4B03 (sirno/niche_expansion_data), a genome-scale metabolic model of an organism or community that the file does not name. It holds 3 reactions and 5 genes.
The model file names no subsystems; reactions are grouped by the subsystem or pathway that their identifiers have in BiGG, VMH, KEGG or MetaCyc, so a group may be only a fragment of its pathway.

reaction | equation | compartment | EC | gene rule | PMID
ACS2: Acetyl-CoA synthase (propionate) | ATP + CoA + Propionate (n-C3:0) => AMP + Propanoyl-CoA + Diphosphate | cytosol | 6.2.1.17 | SEED_fig_6666666_336698_peg_2458 | -
PPCOAC: Propionyl-CoA carboxylase | ATP + Bicarbonate + Propanoyl-CoA => ADP + H+ + (S)-Methylmalonyl-CoA + Phosphate | cytosol | 6.4.1.3 | SEED_fig_6666666_336698_peg_1096 or SEED_fig_6666666_336698_peg_1719 or SEED_fig_6666666_336698_peg_1721 | -
MMTSAO: (S)-Methylmalonate semialdehyde:NAD+ oxidoreductase (CoA-propanoylating) | CoA + NAD+ + (S)-Methylmalonate semialdehyde => CO2 + NADH + Propanoyl-CoA | cytosol | 1.2.1.27 | SEED_fig_6666666_336698_peg_1115 | -

Genes: SEED_fig_6666666_336698_peg_2458, SEED_fig_6666666_336698_peg_1115, SEED_fig_6666666_336698_peg_1096, SEED_fig_6666666_336698_peg_1719, SEED_fig_6666666_336698_peg_1721